# De Novo Triacylglycerol Biosynthesis TG(20:3(8Z,11Z,14Z)/22:2(13Z,16Z)/22:6(4Z,7Z,10Z,13Z,16Z,19Z)) (SMP0092037, PW093058)

Organism: Rattus norvegicus
Category: Metabolic

## Summary
A triglyceride (TG, triacylglycerol, TAG, or triacylglyceride) is an ester derived from glycerol and three fatty acids. Triglycerides are the main constituents of body fat in humans and other animals, as well as vegetable fat. They are also present in the blood to enable the bidirectional transference of adipose fat and blood glucose from the liver, and are a major component of human skin oils (Wikipedia). De novo biosynthesis of triglycerides is also known as the phosphatidic acid pathway, and it is mainly associated with the liver and adipose tissue. All membrane-localized enzymes are coloured dark green in the image. First, dihydroxyacetone phosphate (or glycerone phosphate) from glycolysis is used by the cytosolic enzyme glycerol-3-phosphate dehydrogenase [NAD(+)] to synthesize sn-glycerol 3-phosphate. Second, the mitochondrial outer membrane enzyme glycerol-3-phosphate acyltransferase esterifies an acyl-group to the sn-1 position of sn-glycerol 3-phosphate to form 1-acyl-sn-glycerol 3-phosphate (lysophosphatidic acid or LPA). The next three steps are localized to the endoplasmic reticulum membrane. The enzyme 1-acyl-sn-glycerol-3-phosphate acyltransferase converts LPA into phosphatidic acid (1,2-diacyl-sn-glycerol 3-phosphate) by esterifying an acyl-group to the sn-2 position of the glycerol backbone. Next, magnesium-dependent phosphatidate phosphatase catalyzes the conversion of phosphatidic acid into diacylglycerol. Last, the enzyme diacylglycerol O-acyltransferase synthesizes triacylglycerol from diacylglycerol and a fatty acyl-CoA.

## Proteins
Glycerol-3-phosphate dehydrogenase [NAD(+)] (Gpd1l, D3ZAP9); Glycerol-3-phosphate acyltransferase 2, mitochondrial (Gpat2, D3ZI76); 1-acylglycerol-3-phosphate O-acyltransferase 1; Lipin 2; Diacylglycerol O-acyltransferase 1 (Dgat1, Q9ERM3)

## Metabolites
Coenzyme A; DG(20:3(8Z,11Z,14Z)/22:2(13Z,16Z)/0:0); Dihomo-gamma-Linolenoyl-CoA; Dihydroxyacetone phosphate; Docosadienoyl-CoA; Docosahexaenoyl-CoA; Glycerol 3-phosphate; Hydrogen Ion; LPA(20:3(8Z,11Z,14Z)/0:0); NAD; NADH; PA(20:3(8Z,11Z,14Z)/22:2(13Z,16Z)); Phosphate; TG(20:3(8Z,11Z,14Z)/22:2(13Z,16Z)/22:6(4Z,7Z,10Z,13Z,16Z,19Z)); Water

## Reactions and transport
1. NADH + Dihydroxyacetone phosphate + Hydrogen Ion => NAD + Glycerol 3-phosphate; enzyme: Glycerol-3-phosphate dehydrogenase [NAD(+)], cytoplasmic (Gpd1l)
2. Dihomo-gamma-Linolenoyl-CoA + Glycerol 3-phosphate => Coenzyme A + LPA(20:3(8Z,11Z,14Z)/0:0); enzyme: Glycerol-3-phosphate acyltransferase 2, mitochondrial (Gpat2)
3. Transport: LPA(20:3(8Z,11Z,14Z)/0:0) [Mitochondrial Outer Membrane] => LPA(20:3(8Z,11Z,14Z)/0:0) [Endoplasmic Reticulum Membrane]
4. Docosadienoyl-CoA + LPA(20:3(8Z,11Z,14Z)/0:0) => Coenzyme A + PA(20:3(8Z,11Z,14Z)/22:2(13Z,16Z)); enzyme: 1-acylglycerol-3-phosphate O-acyltransferase 1
5. Water + PA(20:3(8Z,11Z,14Z)/22:2(13Z,16Z)) => DG(20:3(8Z,11Z,14Z)/22:2(13Z,16Z)/0:0) + Phosphate; enzyme: Lipin 2
6. Docosahexaenoyl-CoA + DG(20:3(8Z,11Z,14Z)/22:2(13Z,16Z)/0:0) => Coenzyme A + TG(20:3(8Z,11Z,14Z)/22:2(13Z,16Z)/22:6(4Z,7Z,10Z,13Z,16Z,19Z)); enzyme: Diacylglycerol O-acyltransferase (Dgat1)

## Linked pathways
Glycolysis via Dihydroxyacetone phosphate